Path2Models BMID000000140531: Carbon fixation in photosynthetic organisms
Organism: Escherichia coli O127:H6 (strain E2348/69 / EPEC)
20 reactions and 54 genes.
The model assigns no subsystems; reactions are grouped by the KEGG pathway of their KEGG reaction, so a group may be only a fragment of its pathway. Arrows are two-way because the pipeline did not curate directions.

- D-fructofuranose 1,6-bisphosphate(4-) ⇌ D-glyceraldehyde 3-phosphate + glycerone phosphate in the intracellular. D-fructose-1,6-bisphosphate D-glyceraldehyde-3-phosphate-lyase (glycerone-phosphate-forming) (EC 4.1.2.13), encoded by E2348C_2242 or E2348C_3172 or E2348C_3922 or E2348C_3923 or MetaCyc_GJAO_1958_MONOMER or MetaCyc_GJAO_2319_MONOMER or MetaCyc_GJAO_2468_MONOMER or MetaCyc_GJAO_3110_MONOMER or MetaCyc_GJAO_3289_MONOMER or MetaCyc_GJAO_4065_MONOMER or MetaCyc_GJAO_4342_MONOMER. KEGG R01068, R01070.
- H(+) + NADH(2-) + 3-phosphonato-D-glyceroyl phosphate(4-) ⇌ D-glyceraldehyde 3-phosphate + NAD(+) + phosphate in the intracellular. D-glyceraldehyde-3-phosphate:NAD+ oxidoreductase (phosphorylating) (EC 1.2.1.12, 1.2.1.13, 1.2.1.59), encoded by E2348C_1554 or E2348C_1906 or MetaCyc_GJAO_1606_MONOMER or MetaCyc_GJAO_1964_MONOMER. KEGG R01061.
- glycerone phosphate ⇌ D-glyceraldehyde 3-phosphate in the intracellular. D-glyceraldehyde-3-phosphate aldose-ketose-isomerase (EC 5.3.1.1), encoded by E2348C_4223 or MetaCyc_GJAO_4384_MONOMER. KEGG R01015.
- sedoheptulose 7-phosphate(2-) + D-glyceraldehyde 3-phosphate ⇌ D-xylulose 5-phosphate(2-) + D-ribose 5-phosphate in the intracellular. Sedoheptulose-7-phosphate:D-glyceraldehyde-3-phosphate glycolaldehyde transferase (EC 2.2.1.1), encoded by E2348C_2699 or E2348C_3187 or E2348C_4133 or MetaCyc_GJAO_2787_MONOMER or MetaCyc_GJAO_3304_MONOMER or MetaCyc_GJAO_4287_MONOMER. KEGG R01641.
- D-ribulose 5-phosphate(2-) ⇌ D-ribose 5-phosphate in the intracellular. D-ribose-5-phosphate aldose-ketose-isomerase (EC 5.3.1.20, 5.3.1.6), encoded by E2348C_3165 or E2348C_4419 or MetaCyc_GJAO_3282_MONOMER or MetaCyc_GJAO_4599_MONOMER. KEGG R01056.
- D-xylulose 5-phosphate(2-) ⇌ D-ribulose 5-phosphate(2-) in the intracellular. D-Ribulose-5-phosphate 3-epimerase (EC 5.1.3.1), encoded by E2348C_3630 or MetaCyc_GJAO_3766_MONOMER. KEGG R01529.
- H(+) + D-ribulose 1,5-bisphosphate(4-) + ADP ⇌ D-ribulose 5-phosphate(2-) + ATP in the intracellular. ATP:D-ribulose-5-phosphate 1-phosphotransferase (EC 2.7.1.19), encoded by E2348C_3605 or MetaCyc_GJAO_3741_MONOMER. KEGG R01523.
- D-xylulose 5-phosphate(2-) + D-erythrose 4-phosphate(2-) ⇌ D-glyceraldehyde 3-phosphate + beta-D-fructofuranose 6-phosphate(2-) in the intracellular. D-Fructose 6-phosphate:D-glyceraldehyde-3-phosphate glycolaldehyde transferase (EC 2.2.1.1), encoded by E2348C_2699 or E2348C_3187 or E2348C_4133 or MetaCyc_GJAO_2787_MONOMER or MetaCyc_GJAO_3304_MONOMER or MetaCyc_GJAO_4287_MONOMER. KEGG R01067, R01830.
- H(+) + 3-phosphonato-D-glyceroyl phosphate(4-) + NADPH ⇌ NADP(+) + D-glyceraldehyde 3-phosphate + phosphate in the intracellular. D-glyceraldehyde-3-phosphate:NADP+ oxidoreductase (phosphorylating) (EC 1.2.1.13, 1.2.1.59), encoded by E2348C_1554 or E2348C_1906 or MetaCyc_GJAO_1606_MONOMER or MetaCyc_GJAO_1964_MONOMER. KEGG R01063.
- CO(2) + pyruvate + NADPH ⇌ NADP(+) + (S)-malate in the intracellular. (S)-Malate:NADP+ oxidoreductase(oxaloacetate-decarboxylating) (EC 1.1.1.38, 1.1.1.39, 1.1.1.40, 4.1.1.3), encoded by E2348C_2697 or MetaCyc_GJAO_1666_MONOMER or MetaCyc_GJAO_2785_MONOMER or MetaCyc_GJAO_3424_MONOMER or MetaCyc_GJAO_3636_MONOMER. KEGG R00216.
- H(+) + NADH(2-) + oxaloacetate ⇌ NAD(+) + (S)-malate in the intracellular. (S)-malate:NAD+ oxidoreductase (EC 1.1.1.299, 1.1.1.37, 1.1.1.38), encoded by E2348C_3507. KEGG R00342.
- NAD(+) + (S)-malate ⇌ NADH(2-) + CO(2) + pyruvate in the intracellular. (S)-malate:NAD+ oxidoreductase (decarboxylating) (EC 1.1.1.38, 1.1.1.39, 1.1.1.40, 4.1.1.3), encoded by E2348C_1613 or E2348C_2697 or MetaCyc_GJAO_1666_MONOMER or MetaCyc_GJAO_2785_MONOMER or MetaCyc_GJAO_3424_MONOMER or MetaCyc_GJAO_3636_MONOMER. KEGG R00214.
- CO(2) + ADP + phosphoenolpyruvate ⇌ ATP + oxaloacetate in the intracellular. ATP:oxaloacetate carboxy-lyase (transphosphorylating;phosphoenolpyruvate-forming) (EC 4.1.1.49), encoded by E2348C_3647 or E2348C_4268 or MetaCyc_GJAO_3783_MONOMER or MetaCyc_GJAO_4429_MONOMER. KEGG R00341.
- oxaloacetate + L-glutamate ⇌ 2-oxoglutarate + L-aspartate(1-) in the intracellular. L-Aspartate:2-oxoglutarate aminotransferase (EC 2.6.1.1), encoded by E2348C_0921 or E2348C_2430 or MetaCyc_GJAO_2509_MONOMER or MetaCyc_GJAO_4548_MONOMER. KEGG R00355.
- pyruvate + L-glutamate ⇌ 2-oxoglutarate + L-alanine zwitterion in the intracellular. L-Alanine:2-oxoglutarate aminotransferase (EC 2.6.1.2), encoded by E2348C_2430 or E2348C_0921. KEGG R00258.
- H(+) + oxaloacetate + phosphate ⇌ CO(2) + H2O + phosphoenolpyruvate in the intracellular. phosphate:oxaloacetate carboxy-lyase (adding phosphate;phosphoenolpyruvate-forming) (EC 4.1.1.31), encoded by E2348C_4268 or E2348C_3647. KEGG R00345.
- H(+) + oxaloacetate + NADPH ⇌ NADP(+) + (S)-malate in the intracellular. (S)-malate:NADP+ oxidoreductase (EC 1.1.1.299, 1.1.1.82), encoded by E2348C_3507 or MetaCyc_GJAO_1666_MONOMER or MetaCyc_GJAO_3424_MONOMER or MetaCyc_GJAO_3636_MONOMER. KEGG R00343.
- H2O + D-fructofuranose 1,6-bisphosphate(4-) ⇌ beta-D-fructofuranose 6-phosphate(2-) + phosphate in the intracellular. D-Fructose-1,6-bisphosphate 1-phosphohydrolase (EC 3.1.3.11), encoded by E2348C_4229 or E2348C_4558 or E2348C_1852 or E2348C_4220 or MetaCyc_GJAO_4390_MONOMER or MetaCyc_GJAO_4742_MONOMER. KEGG R00762, R04780.
- D-erythrose 4-phosphate(2-) + glycerone phosphate ⇌ sedoheptulose 1,7-bisphosphate(4-) in the intracellular. Sedoheptulose 1,7-bisphosphate D-glyceraldehyde-3-phosphate-lyase (EC 4.1.2.-, 4.1.2.13), encoded by E2348C_2242 or E2348C_3172 or E2348C_3922 or E2348C_3923. KEGG R01829.
- 3-phosphonato-D-glyceroyl phosphate(4-) + ADP ⇌ 3-phospho-D-glycerate + ATP in the intracellular. ATP:3-phospho-D-glycerate 1-phosphotransferase (EC 2.7.2.3), encoded by E2348C_3173 or MetaCyc_GJAO_3290_MONOMER. KEGG R01512.